One subsystem of Generated by homology with MetaCyc database (JunGeng/Microbiota-D3), a genome-scale metabolic model of Streptococcus mutans UA159: 4 reactions and 4 genes.

reaction | equation | compartment | EC | gene rule | PMID
undecaprenyl-phosphate N-acetylglucosaminyl 1-phosphate transferase;UDP-N-acetylglucosaminemdashundecaprenyl-phosphate N-acetylglucosaminephosphotransferase | di-trans,octa-cis-undecaprenyl phosphate + UDP-N-acetyl-alpha-D-glucosamine => N-acetyl-alpha-D-glucosaminyldiphospho-ditrans,octacis-undecaprenol + UMP | system | 2.7.8.33 | NP_720710.1 | -
UDP-N-acetylglucosamine 2-epimerase;UDP-N-acetyl glucosamine 2-epimerase | UDP-N-acetyl-alpha-D-glucosamine <=> UDP-N-acetyl-alpha-D-mannosamine | system | 5.1.3.14 | NP_721794.1 | -
D-alanine carrier protein:PG D-alanyltransferase | D-Ala-DltC + L-1-PHOSPHATIDYL-GLYCEROL => 1-Phosphatidyl-2-O-D-Ala-Glycerol + ACP | system | - | NP_722019.1 | -
D-alanine--[D-alanyl carrier protein] ligase;D-alanine--[D-alanine carrier protein] ligase | ATP + D-alanine + ACP => AMP + D-Ala-DltC + diphosphate | system | 6.2.1.54 | NP_722022.1 | -

Genes: NP_720710.1, NP_722019.1, NP_722022.1, NP_721794.1

Subsystem: poly(glycerol phosphate) wall teichoic acid biosynthesis